# alpha-Linolenic acid metabolism - Escherichia coli NA114 (UPEC)
KEGG pathway ena00592
Organism: Escherichia coli NA114 (UPEC) (Prokaryotes > Bacteria > Enterobacteria > Escherichia)
Projected from a reference pathway through KEGG orthologs, so not all of it need apply to this organism.
Class: Metabolism > Lipid metabolism

[Reactions]
- 3-Oxo-OPC8-CoA => OPC6-CoA. OPC6-CoA + Acetyl-CoA <=> CoA + 3-Oxo-OPC8-CoA (R07891, EC 2.3.1.16). Catalysed by acetyl-CoA acyltransferase: ECNA114_2433, fadA (ECNA114_4154).
- 3-Oxo-OPC6-CoA => OPC4-CoA. OPC4-CoA + Acetyl-CoA <=> CoA + 3-Oxo-OPC6-CoA (R07895, EC 2.3.1.16). Catalysed by acetyl-CoA acyltransferase: ECNA114_2433, fadA.
- 3-Oxo-OPC4-CoA => (+)-7-Isojasmonic acid CoA. (+)-7-Isojasmonic acid CoA + Acetyl-CoA <=> CoA + 3-Oxo-OPC4-CoA (R07899, EC 2.3.1.16). Catalysed by acetyl-CoA acyltransferase: ECNA114_2433, fadA.
- Phosphatidylcholine => (9Z,12Z,15Z)-Octadecatrienoic acid. Phosphatidylcholine + H2O <=> 1-Acyl-sn-glycero-3-phosphocholine + (9Z,12Z,15Z)-Octadecatrienoic acid (R07859, EC 3.1.1.4). Catalysed by phospholipase A1/A2: pldA (ECNA114_4112).
- Phosphatidylcholine => (9Z,12Z,15Z)-Octadecatrienoic acid. Phosphatidylcholine + H2O <=> 2-Acyl-sn-glycero-3-phosphocholine + (9Z,12Z,15Z)-Octadecatrienoic acid (R07860, EC 3.1.1.32). Catalysed by phospholipase A1/A2: pldA.
